One subsystem of Peptostreptococcus_0 (cgj-tang/MAMBO_MCMC_run), a genome-scale metabolic model of an organism or community that the file does not name: 3 reactions and 3 genes.
The model file names no subsystems; reactions are grouped by the subsystem or pathway that their identifiers have in BiGG, VMH, KEGG or MetaCyc, so a group may be only a fragment of its pathway.

1. L-Glutamate racemase, EC 5.1.1.3
   L-Glutamate <=> D-Glutamate  (cytosol_0)
   Genes: kb|g.2613.peg.666

2. UDP-N-acetylmuramoyl-L-alanine:D-glutamate ligase(ADP-forming), EC 6.3.2.9
   ATP + D-Glutamate + UDP-N-acetylmuramoyl-L-alanine => ADP + Phosphate + H+ + UDP-N-acetylmuramoyl-L-alanyl-D-glutamate  (cytosol_0)
   Genes: kb|g.2613.peg.1795

3. UDP-N-acetylmuramate:L-alanine ligase (ADP-forming), EC 6.3.2.8
   ATP + L-Alanine + UDP-MurNAc => ADP + Phosphate + H+ + UDP-N-acetylmuramoyl-L-alanine  (cytosol_0)
   Genes: kb|g.2613.peg.1457

Genes: kb|g.2613.peg.666, kb|g.2613.peg.1457, kb|g.2613.peg.1795

Subsystem: D-Glutamine and D-glutamate metabolism